Exchange and demand reactions in Megasphaera elsdenii
Subsystem of 907.0 (lanl/friendlyNets), a genome-scale metabolic model of Megasphaera elsdenii. It holds 75 reactions.

Boundary reactions, extracellular space, both ways: L-methionine R-oxide; Pb; Glycine; H+; PPi; Putrescine; Salicin; L-Proline; Na+; Cd2+; Cbl; GLUM; D-Fructose; L-Glutamate; Cu2+; D-Mannitol; chromate; (R)-3-Hydroxybutanoate; GLCN; NH3; Maltose; K+; Glycerol; Phosphate; L-Methionine; Zn2+; Sucrose; Dulcose; D-Serine; Spermidine; L-Serine; D-Methionine; L-Aspartate; N-Acetyl-D-glucosamine; Gly-Cys; Ursin; XAN; Sorbitol; D-Alanine; D-Mannose; Fe2+; Ornithine; L-Lysine; L-Tryptophan; Sulfate; Co2+; L-Methionine S-oxide; Hg2+; D-Glucose; TRHL; Mg; H2S2O3; L-Tyrosine; BIOT; Vitamin B12; Uracil; L-Glutamine; L-Phenylalanine; Calomide; N-Acetylmuramate; Cl-; Oxalate; Formate; H2O; fe3; O2; CO2.

Boundary reactions, cytosol, leaves the system: S-Adenosyl-4-methylthio-2-oxobutanoate; Biomass; glycogen(n-1).

Boundary reactions, extracellular space, enters the system: Mn2+; Thiamine phosphate; Ca2+; Heme; 1,2-Diacyl-sn-glycerol dioctadecanoyl.